Aromatic Compounds Degradation, Toluene Pathway in an organism or community that the file does not name
Subsystem of SRR9220338.asm1 (Gibbons-Lab/2021_microbiome_course_data), a genome-scale metabolic model of an organism or community that the file does not name. It holds 10 reactions and 1 gene.
The model file names no subsystems; reactions are grouped by the subsystem or pathway that their identifiers have in BiGG, VMH, KEGG or MetaCyc, so a group may be only a fragment of its pathway.

1. Toluene monooxygenase  pWW0 (PXMO), EC 1.14.13.-
   H+ + NADH + O2 + P-methyltoluene → 4-methylbenzyl alcohol + H2O + NAD+  (cytosol)
   KEGG R05288; MetaNetX MNXR103354

2. Benzyl alcohol dehydrogenase (4MBZALDH), EC 1.1.1.21, 1.1.1.90
   4-methylbenzyl alcohol + NAD+ → P-methylbenzaldehyde + H+ + NADH  (cytosol)
   KEGG R05282; MetaNetX MNXR95030

3. Benzaldehyde dehydrogenase (4MBZDH), EC 1.2.1.28, 1.2.1.3, 1.2.1.7
   P-methylbenzaldehyde + H2O + NAD+ → 2 H+ + NADH + P-toluate  (cytosol)
   MetaNetX MNXR95031

4. Benzoate 1 2 dioxygenase (PTOLDOX), EC 1.14.12.-, 1.14.12.10
   H+ + NADH + O2 + P-toluate → Cis-1,2-Dihydroxy-4-methylcyclohexa-3,5-diene-1-carboxylate + NAD+  (cytosol)
   KEGG R05290; MetaNetX MNXR103333

5. 1 2 dihydrodihydroxybenzoate dehydrogenase (DH4MCHCDH), EC 1.3.1.67
   Cis-1,2-Dihydroxy-4-methylcyclohexa-3,5-diene-1-carboxylate + NAD+ → 4-Methylcatechol + CO2 + NADH  (cytosol)
   Rhea 24228, 24229; KEGG R05292; MetaNetX MNXR97355

6. Catechol 2 3 dioxygenase (4MCAT23DOX), EC 1.13.11.2
   4-Methylcatechol + O2 → H+ + 2-Hydroxy-5-methyl-cis,cis-muconic semialdehyde  (cytosol)
   KEGG R05295; MetaNetX MNXR95032

7. 2 hydroxymuconic semi aldehyde  p xylene (HMSH2), EC 3.7.1.9
   H2O + 2-Hydroxy-5-methyl-cis,cis-muconic semialdehyde → 2-Hydroxy-cis-hex-2,4-dienoate + Formate + H+  (cytosol)
   KEGG R05865; MetaNetX MNXR138520

8. 2 oxopent 4 enoate hydratase p xylene (OP4ENH2), EC 4.2.1.132, 4.2.1.80
   2-Hydroxy-cis-hex-2,4-dienoate + H2O → 4-Hydroxy-2-oxohexanoic acid  (cytosol)
   KEGG R05864; MetaNetX MNXR138673

9. 4-hydroxy-2-oxopentanoate aldolase(p-xylene) (HOPNTAL2), EC 4.1.2.n4, 4.1.3.39, 4.1.3.43
   4-Hydroxy-2-oxohexanoic acid → Propanal + Pyruvate  (cytosol)
   Genes: k141_205_11
   KEGG R05298; MetaNetX MNXR100680

10. Toluene monooxygenase  pWW0 (XMO), EC 1.14.13, 1.14.13.
   H+ + NADH + O2 + Toluene → Benzyl alcohol + H2O + NAD+  (cytosol)
   MetaNetX MNXR105230